Arginine and proline metabolism in Bacillus coagulans 36D1
Subsystem of Path2Models BMID000000141811, a genome-scale metabolic model of Bacillus coagulans 36D1. It holds 52 reactions and 76 genes.
The model assigns no subsystems; reactions are grouped by the KEGG pathway of their KEGG reaction, so a group may be only a fragment of its pathway. Arrows are two-way because the pipeline did not curate directions.

reaction | equation | compartment | EC | gene rule | PMID
2-(Nomega-L-arginino)succinate arginine-lyase (fumarate-forming) | L-argininium(1+) + fumarate(2-) <=> (N(omega)-L-arginino)succinate(1-) | intracellular | 4.3.2.1 | Bcoa_3044 or MetaCyc_GH5A_3009_MONOMER | -
L-Citrulline:L-aspartate ligase (AMP-forming) | H(+) + diphosphate(3-) + AMP + (N(omega)-L-arginino)succinate(1-) <=> L-citrulline zwitterion + ATP + L-aspartate(1-) | intracellular | 6.3.4.5 | Bcoa_3043 or MetaCyc_GH5A_3008_MONOMER | -
Carbamoyl-phosphate:L-ornithine carbamoyltransferase | H(+) + L-citrulline zwitterion + phosphate <=> L-ornithinium(1+) + carbamoyl phosphate(2-) | intracellular | 2.1.3.3 | Bcoa_3042 or MetaCyc_GH5A_3007_MONOMER | -
L-Arginine amidinohydrolase | H2O + L-argininium(1+) <=> L-ornithinium(1+) + urea | intracellular | 3.5.3.1 | Bcoa_1109 or MetaCyc_GH5A_1104_MONOMER | -
N2-Acetyl-L-ornithine:L-glutamate N-acetyltransferase | L-ornithinium(1+) + N-acetyl-L-glutamate(2-) <=> N(2)-acetyl-L-ornithine zwitterion + L-glutamate | intracellular | 2.3.1.35 | Bcoa_3037 | -
N2-Acetyl-L-ornithine amidohydrolase | H2O + N(2)-acetyl-L-ornithine zwitterion <=> L-ornithinium(1+) + acetate | intracellular | 3.5.1.14, 3.5.1.16 | Bcoa_3037 or MetaCyc_GH5A_1165_MONOMER | -
L-Ornithine:2-oxo-acid aminotransferase | L-ornithinium(1+) + 2-oxoglutarate <=> L-glutamic 5-semialdehyde zwitterion + L-glutamate | intracellular | 2.6.1.13 | Bcoa_1866 or MetaCyc_GH5A_1839_MONOMER | -
L-Glutamate 5-semialdehyde:NAD+ oxidoreductase | H2O + L-glutamic 5-semialdehyde zwitterion + NAD(+) <=> 2 H(+) + NADH(2-) + L-glutamate | intracellular | 1.5.1.12 | Bcoa_2482 | -
L-glutamate:NAD+ oxidoreductase (deaminating) | H2O + NAD(+) + L-glutamate <=> H(+) + NADH(2-) + NH4(+) + 2-oxoglutarate | intracellular | 1.4.1.2, 1.4.1.3, 1.4.1.4 | Bcoa_2938 or Bcoa_0576 or Bcoa_0944 or Bcoa_2108 or Bcoa_2109 or Bcoa_2989 | -
L-erythro-4-hydroxyglutamate:2-oxoglutarate aminotransferase | 2-oxoglutarate + 4-hydroxy-L-glutamate(1-) <=> L-glutamate + D-4-hydroxy-2-oxoglutarate | intracellular | 2.6.1.1, 2.6.1.23 | Bcoa_0576 or Bcoa_2989 or Bcoa_2434 | -
D-Aspartate:2-oxoglutarate aminotransferase | 4-hydroxy-L-glutamate(1-) + oxaloacetate <=> D-4-hydroxy-2-oxoglutarate + D-aspartate(1-) | intracellular | 2.6.1.21 | Bcoa_2434 or Bcoa_0576 or Bcoa_2989 | -
D-4-Hydroxy-2-oxoglutarate glyoxylate-lyase | pyruvate + glyoxylate <=> D-4-hydroxy-2-oxoglutarate | intracellular | 4.1.1.3, 4.1.2.14, 4.1.3.16 | Bcoa_2237 | -
L-Glutamate:ammonia ligase (ADP-forming) | H(+) + L-glutamine zwitterion + ADP + phosphate <=> NH4(+) + ATP + L-glutamate | intracellular | 6.3.1.2 | Bcoa_3015 or MetaCyc_GH5A_2980_MONOMER | -
(S)-1-pyrroline-5-carboxylate:NAD+ oxidoreductase | 2 H2O + (S)-1-pyrroline-5-carboxylate + NAD(+) <=> H(+) + NADH(2-) + L-glutamate | intracellular | 1.5.1.-, 1.5.1.12 | Bcoa_2482 | -
(S)-1-pyrroline-5-carboxylate:NADP+ oxidoreductase | 2 H2O + (S)-1-pyrroline-5-carboxylate + NADP(+) <=> H(+) + NADPH + L-glutamate | intracellular | 1.5.1.12 | Bcoa_2482 or MetaCyc_GH5A_2448_MONOMER | -
acetyl-CoA:L-glutamate N-acetyltransferase | H(+) + CoA + N-acetyl-L-glutamate(2-) <=> acetyl-CoA(4-) + L-glutamate | intracellular | 2.1.4.1, 2.3.1.1 | Bcoa_3037 or MetaCyc_GH5A_3002_MONOMER | -
ATP:L-glutamate 5-phosphotransferase | ATP + L-glutamate <=> L-gamma-glutamyl phosphate(2-) + ADP | intracellular | 2.7.2.11 | Bcoa_3056 or MetaCyc_GH5A_3021_MONOMER | -
L-glutamate-5-semialdehyde:NADP+ 5-oxidoreductase (phosphorylating) | H(+) + L-gamma-glutamyl phosphate(2-) + NADPH <=> L-glutamic 5-semialdehyde zwitterion + NADP(+) + phosphate | intracellular | 1.2.1.41 | Bcoa_3057 or MetaCyc_GH5A_3022_MONOMER | -
R03314 | H(+) + H2O + (S)-1-pyrroline-5-carboxylate <=> L-glutamic 5-semialdehyde zwitterion | intracellular | - | - | -
N-acetyl-L-glutamate-5-semialdehyde:NADP+ 5-oxidoreductase (phosphrylating) | H(+) + N-acetyl-L-gamma-glutamyl phosphate(3-) + NADPH <=> 2-acetamido-5-oxopentanoate + NADP(+) + phosphate | intracellular | 1.2.1.38 | Bcoa_3036 or MetaCyc_GH5A_3001_MONOMER | -
N2-Acetyl-L-ornithine:2-oxoglutarate aminotransferase | 2-oxoglutarate + N(2)-acetyl-L-ornithine zwitterion <=> 2-acetamido-5-oxopentanoate + L-glutamate | intracellular | 2.6.1.11 | MetaCyc_GH5A_3004_MONOMER | -
putrescine:2-oxoglutarate aminotransferase | putrescine + 2-oxoglutarate <=> 4-ammoniobutanal + L-glutamate | intracellular | 2.6.1.29, 2.6.1.82 | Bcoa_3317 | -
4-Aminobutyraldehyde:NAD+ oxidoreductase | H2O + 4-ammoniobutanal + NADP(+) <=> 2 H(+) + 4-aminobutanoate + NADPH | intracellular | 1.2.1.3 | Bcoa_2334 | -
4-aminobutanal:NAD+ 1-oxidoreductase | H2O + 4-ammoniobutanal + NAD(+) <=> 2 H(+) + NADH(2-) + 4-aminobutanoate | intracellular | 1.2.1.-, 1.2.1.19, 1.2.1.3 | Bcoa_2334 | -
L-Proline:NAD+ 5-oxidoreductase | H(+) + H(+) + NADH(2-) + (S)-1-pyrroline-5-carboxylate <=> L-proline + NAD(+) | intracellular | 1.5.1.2, 1.5.99.8 | Bcoa_2886 or Bcoa_2483 | -
trans-4-Hydroxy-L-proline:NAD+ 5-oxidoreductase | H(+) + H(+) + NADH(2-) + 1-pyrroline-3-hydroxy-5-carboxylate <=> NAD(+) + trans-4-hydroxy-L-proline zwitterion | intracellular | 1.5.1.12, 1.5.1.2 | Bcoa_2886 | -
trans-4-Hydroxy-L-proline:NADP+ 5-oxidoreductase | H(+) + H(+) + NADPH + 1-pyrroline-3-hydroxy-5-carboxylate <=> NADP(+) + trans-4-hydroxy-L-proline zwitterion | intracellular | 1.5.1.12, 1.5.1.2 | Bcoa_2886 | -
trans-4-Hydroxy-L-proline:(acceptor) oxidoreductase | H(+) + FADH2 + 1-pyrroline-3-hydroxy-5-carboxylate <=> trans-4-hydroxy-L-proline zwitterion + FAD | intracellular | 1.5.-.-, 1.5.1.12, 1.5.99.8 | Bcoa_2886 | -
L-Proline:NADP+ 5-oxidoreductase | 2 H(+) + (S)-1-pyrroline-5-carboxylate + NADPH <=> L-proline + NADP(+) | intracellular | 1.5.1.2 | Bcoa_2886 or Bcoa_2483 or MetaCyc_GH5A_2851_MONOMER | -
L-1-Pyrroline-3-hydroxy-5-carboxylate:NADP+ oxidoreductase | 2 H2O + NADP(+) + 1-pyrroline-3-hydroxy-5-carboxylate <=> H(+) + 4-hydroxy-L-glutamate(1-) + NADPH | intracellular | 1.5.1.12 | Bcoa_2482 | -
L-1-Pyrroline-3-hydroxy-5-carboxylate:NAD+ oxidoreductase | 2 H2O + NAD(+) + 1-pyrroline-3-hydroxy-5-carboxylate <=> H(+) + NADH(2-) + 4-hydroxy-L-glutamate(1-) | intracellular | 1.5.1.-, 1.5.1.12 | Bcoa_2482 | -
L-erythro-4-Hydroxyglutamate:NAD+ oxidoreductase | H2O + L-4-hydroxyglutamate semialdehyde + NAD(+) <=> 2 H(+) + NADH(2-) + 4-hydroxy-L-glutamate(1-) | intracellular | 1.5.1.12, 1.5.99.8 | Bcoa_2482 or Bcoa_2483 | -
N4-Acetylaminobutanal:NAD+ oxidoreductase | 2 H(+) + NADH(2-) + 4-acetamidobutanoate <=> 4-acetamidobutanal + H2O + NAD(+) | intracellular | 1.2.1.3 | Bcoa_2334 or MetaCyc_GH5A_393_MONOMER or MetaCyc_GH5A_1691_MONOMER or MetaCyc_GH5A_2043_MONOMER or MetaCyc_GH5A_2302_MONOMER or MetaCyc_GH5A_2799_MONOMER or MetaCyc_GH5A_3212_MONOMER or MetaCyc_GH5A_3280_MONOMER | -
N-succinyl-L-glutamate 5-semialdehyde:NAD+ oxidoreductase | 2 H(+) + NADH(2-) + N-(3-carboxylatopropanoyl)-L-glutamate(3-) <=> N-succinyl-L-glutamic 5-semialdehyde(2-) + H2O + NAD(+) | intracellular | 1.2.1.71 | MetaCyc_GH5A_393_MONOMER or MetaCyc_GH5A_1691_MONOMER or MetaCyc_GH5A_2043_MONOMER or MetaCyc_GH5A_2302_MONOMER or MetaCyc_GH5A_2799_MONOMER or MetaCyc_GH5A_3212_MONOMER or MetaCyc_GH5A_3280_MONOMER | -
L-Glutamate:NADP+ oxidoreductase (deaminating) | H2O + NADP(+) + L-glutamate <=> H(+) + NH4(+) + 2-oxoglutarate + NADPH | intracellular | 1.4.1.13, 1.4.1.2, 1.4.1.3, 1.4.1.4 | Bcoa_0576 or Bcoa_0944 or Bcoa_2108 or Bcoa_2109 or Bcoa_2938 or Bcoa_2989 or MetaCyc_GH5A_2080_MONOMER | -
Urea amidohydrolase | 2 H(+) + urea + H2O <=> CO(2) + 2 NH4(+) | intracellular | 3.5.1.5 | Bcoa_1892 or Bcoa_1893 or Bcoa_1895 or MetaCyc_GH5A_1865_MONOMER or MetaCyc_GH5A_1866_MONOMER or MetaCyc_GH5A_1868_MONOMER | -
carboxyspermidine carboxy-lyase (spermidine-forming) | H(+) + carboxyspermidine <=> spermidine(3+) + CO(2) | intracellular | 4.1.1.-, 4.1.1.96 | Bcoa_1338 | -
carboxynorspermidine carboxy-lyase (norspermidine-forming) | H(+) + carboxynorspermidine <=> CO(2) + bis(3-azaniumylpropyl)azanium | intracellular | 4.1.1.-, 4.1.1.96 | Bcoa_1338 or MetaCyc_GH5A_1323_MONOMER | -
L-arginine carboxy-lyase (agmatine-forming) | H(+) + L-argininium(1+) <=> CO(2) + agmatinium(2+) | intracellular | 4.1.1.19 | MetaCyc_GH5A_217_MONOMER | -
Agmatine amidinohydrolase | H2O + agmatinium(2+) <=> urea + putrescine | intracellular | 3.5.3.11 | Bcoa_1415 or MetaCyc_GH5A_1400_MONOMER | -
Urea:carbon-dioxide ligase (ADP-forming) | H(+) + urea-1-carboxylate + ADP + phosphate <=> urea + ATP + bicarbonate | intracellular | 6.3.4.6 | Bcoa_0867 | -
Carbon-dioxide:ammonia ligase (ADP-forming,carbamate-phosphorylating) | 3 H(+) + carbamoyl phosphate(2-) + 2 ADP + phosphate <=> CO(2) + NH4(+) + H2O + 2 ATP | intracellular | 6.3.4.16 | MetaCyc_GH5A_142_MONOMER or MetaCyc_GH5A_143_MONOMER or MetaCyc_GH5A_3005_MONOMER or MetaCyc_GH5A_3006_MONOMER | -
urea-1-carboxylate amidohydrolase | 3 H(+) + urea-1-carboxylate + H2O <=> 2 CO(2) + 2 NH4(+) | intracellular | 3.5.1.54 | MetaCyc_GH5A_864_MONOMER | -
ATP:carbamate phosphotransferase | 2 H(+) + carbamoyl phosphate(2-) + ADP <=> CO(2) + NH4(+) + ATP | intracellular | 2.7.2.2 | - | -
4-Guanidinobutanamide amidohydrolase | H2O + 4-guanidiniumylbutanamide(1+) <=> 4-guanidinobutanoic acid zwitterion + NH4(+) | intracellular | 3.5.1.4 | Bcoa_0636 or Bcoa_0711 or Bcoa_1717 or Bcoa_1889 | -
L-ornithine ammonia-lyase (cyclizing; L-proline-forming) | L-ornithinium(1+) <=> L-proline + NH4(+) | intracellular | 4.3.1.12 | Bcoa_2333 | -
L-Glutamine amidohydrolase | H2O + L-glutamine zwitterion <=> NH4(+) + L-glutamate | intracellular | 1.4.1.13, 1.4.7.1, 3.5.1.2, 3.5.1.38, 4.3.3.6, 6.3.5.4, 6.3.5.5 | Bcoa_3015 or MetaCyc_GH5A_142_MONOMER or MetaCyc_GH5A_143_MONOMER or MetaCyc_GH5A_1359_MONOMER or MetaCyc_GH5A_1844_MONOMER or MetaCyc_GH5A_2080_MONOMER or MetaCyc_GH5A_2385_MONOMER or MetaCyc_GH5A_3005_MONOMER or MetaCyc_GH5A_3006_MONOMER | -
L-proline:(acceptor) oxidoreductase | H(+) + AH2 + (S)-1-pyrroline-5-carboxylate <=> L-proline + an oxidized electron acceptor | intracellular | 1.5.99.8 | Bcoa_2483 or Bcoa_2886 or MetaCyc_GH5A_2449_MONOMER | -
R00135 | H2O + a peptide <=> L-proline + a peptide | intracellular | 3.4.11.5 | Bcoa_2170 | -
proline racemase | D-proline zwitterion <=> L-proline | intracellular | 5.1.1.4 | - | -
ATP:N-acetyl-L-glutamate 5-phosphotransferase | ATP + N-acetyl-L-glutamate(2-) <=> N-acetyl-L-gamma-glutamyl phosphate(3-) + ADP | intracellular | 2.7.2.8 | Bcoa_3038 or MetaCyc_GH5A_3003_MONOMER | -
N-Methylimidazolidine-2,4-dione amidohydrolase (ATP-hydrolysing) | 2 H(+) + N-carbamoylsarcosinate + ADP + phosphate <=> N-methylhydantoin + 2 H2O + ATP | intracellular | 3.5.2.14 | Bcoa_0834 or Bcoa_0835 | -